Glycerophospholipid metabolism in an organism or community that the file does not name (part 2 of 2)
Subsystem of mutant_bioA (IdunBurgos/SteadierCom-Case-Studies), a genome-scale metabolic model of an organism or community that the file does not name. It holds 248 reactions and 26 genes.
The model file names no subsystems; reactions are grouped by the subsystem or pathway that their identifiers have in BiGG, VMH, KEGG or MetaCyc, so a group may be only a fragment of its pathway.

reaction | equation | compartment | EC | gene rule | PMID
PLIPA1E120pp: Phospholipase A1 (phosphatidylethanolamine, n-C12:0) (periplasm) | H2O + Phosphatidylethanolamine (didodecanoyl, n-C12:0) → 2-Acyl-sn-glycero-3-phosphoethanolamine (n-C12:0) + Dodecanoate (n-C12:0) + H+ | periplasm | - | pldA | -
ALPATE160pp: Apolipoprotein N-acyltransferase (phosphatidylethanolamine, periplasm) | Applipoprotein + Phosphatidylethanolamine (dihexadecanoyl, n-C16:0) → 2-Acyl-sn-glycero-3-phosphoethanolamine (n-C16:0) + Lipoprotein | periplasm | - | lpp and lnt | -
PLIPA1E181pp: Phospholipase A1 (phosphatidylethanolamine, n-C18:1) (periplasm) | H2O + Phosphatidylethanolamine (dioctadec-11-enoyl, n-C18:1) → 2-Acyl-sn-glycero-3-phosphoethanolamine (n-C18:1) + H+ + Octadecenoate (n-C18:1) | periplasm | - | pldA | -
PGPP140pp: Phosphatidylglycerol phosphate phosphatase (periplasm, n-C14:0) | H2O + Phosphatidylglycerophosphate (ditetradecanoyl, n-C14:0) → Phosphatidylglycerol (ditetradecanoyl, n-C14:0) + Phosphate | periplasm | - | pgpA or pgpB | -
PLIPA1G140pp: Phospholipase A1 (phosphatidylglycerol, n-C14:0) (periplasm) | H2O + Phosphatidylglycerol (ditetradecanoyl, n-C14:0) → 2-Acyl-sn-glycero-3-phosphoglycerol (n-C14:0) + H+ + Tetradecanoate (n-C14:0) | periplasm | - | pldA | -
PLIPA2G140pp: Phospholipase A2 (phosphatidylglycerol, n-C14:0) (periplasm) | H2O + Phosphatidylglycerol (ditetradecanoyl, n-C14:0) → 1-Acyl-sn-glycero-3-phosphoglycerol (n-C14:0) + H+ + Tetradecanoate (n-C14:0) | periplasm | - | pldA | -
LPLIPAL1G140pp: Lysophospholipase L1 (2-acylglycerophosphoglycerol, n-C14:0) (periplasm) | 1-Acyl-sn-glycero-3-phosphoglycerol (n-C14:0) + H2O → Glycerophosphoglycerol + H+ + Tetradecanoate (n-C14:0) | periplasm | - | tesA | -
GPDDA4pp: Glycerophosphodiester phosphodiesterase (Glycerophosphoglycerol) | Glycerophosphoglycerol + H2O → Glycerol 3-phosphate + Glycerol + H+ | periplasm | 3.1.4.46 | glpQ | -
CLPNS180pp: Cardiolipin synthase (periplasmic, n-C18:0) | 2 Phosphatidylglycerol (dioctadecanoyl, n-C18:0) ⇌ Cardiolipin (tetraoctadecanoyl, n-C18:0) + Glycerol | periplasm | - | clsA or clsB | -
CLPNH180pp: Cardiolipin hydrolase (periplasm, n-C18:0) | Cardiolipin (tetraoctadecanoyl, n-C18:0) + H2O → H+ + 1,2-dioctadecanoyl-sn-glycerol 3-phosphate + Phosphatidylglycerol (dioctadecanoyl, n-C18:0) | periplasm | - | - | -
PAPA180pp: Phosphatidate phosphatase (periplasmic, n-C18:0) | H2O + 1,2-dioctadecanoyl-sn-glycerol 3-phosphate → 1,2-Diacyl-sn-glycerol (dioctadecanoyl, n-C18:0) + Phosphate | periplasm | - | pgpB | -
PLIPA2A180pp: Phospholipase A2 (phosphatidate, n-C18:0) (periplasm) | H2O + 1,2-dioctadecanoyl-sn-glycerol 3-phosphate → 1-octadecanoyl-sn-glycerol 3-phosphate + H+ + Octadecanoate (n-C18:0) | periplasm | 3.1.1.4 | pldA | -
LPLIPAL1A180pp: Lysophospholipase L1 (2-acylglycerophosphotidate, n-C18:0) (periplasm) | 1-octadecanoyl-sn-glycerol 3-phosphate + H2O → Glycerol 3-phosphate + H+ + Octadecanoate (n-C18:0) | periplasm | 3.1.1.5 | tesA | -
PLIPA1A180pp: Phospholipase A1 (phosphatidate, n-C18:0) (periplasm) | H2O + 1,2-dioctadecanoyl-sn-glycerol 3-phosphate → 2-octadecanoyl-sn-glycerol 3-phosphate + Octadecanoate (n-C18:0) | periplasm | 3.1.1.32 | pldA | -
PLIPA1G180pp: Phospholipase A1 (phosphatidylglycerol, n-C18:0) (periplasm) | H2O + Phosphatidylglycerol (dioctadecanoyl, n-C18:0) → 2-Acyl-sn-glycero-3-phosphoglycerol (n-C18:0) + H+ + Octadecanoate (n-C18:0) | periplasm | - | pldA | -
PLIPA2G180pp: Phospholipase A2 (phosphatidylglycerol, n-C18:0) (periplasm) | H2O + Phosphatidylglycerol (dioctadecanoyl, n-C18:0) → 1-Acyl-sn-glycero-3-phosphoglycerol (n-C18:0) + H+ + Octadecanoate (n-C18:0) | periplasm | - | pldA | -
LPLIPAL1G180pp: Lysophospholipase L1 (2-acylglycerophosphoglycerol, n-C18:0) (periplasm) | 1-Acyl-sn-glycero-3-phosphoglycerol (n-C18:0) + H2O → Glycerophosphoglycerol + H+ + Octadecanoate (n-C18:0) | periplasm | - | tesA | -
CLPNS181pp: Cardiolipin synthase (periplasmic, n-C18:1) | 2 Phosphatidylglycerol (dioctadec-11-enoyl, n-C18:1) ⇌ Cardiolipin (tetraoctadec-11-enoyl, n-C18:1) + Glycerol | periplasm | - | clsA or clsB | -
CLPNH181pp: Cardiolipin hydrolase (periplasm, n-C18:1) | Cardiolipin (tetraoctadec-11-enoyl, n-C18:1) + H2O → H+ + 1,2-dioctadec-11-enoyl-sn-glycerol 3-phosphate + Phosphatidylglycerol (dioctadec-11-enoyl, n-C18:1) | periplasm | - | - | -
PLIPA1A181pp: Phospholipase A1 (phosphatidate, n-C18:1) (periplasm) | H2O + 1,2-dioctadec-11-enoyl-sn-glycerol 3-phosphate → 2-octadec-11-enoyl-sn-glycerol 3-phosphate + Octadecenoate (n-C18:1) | periplasm | - | pldA | -
PLIPA2A181pp: Phospholipase A2 (phosphatidate, n-C18:1) (periplasm) | H2O + 1,2-dioctadec-11-enoyl-sn-glycerol 3-phosphate → 1-octadec-11-enoyl-sn-glycerol 3-phosphate + H+ + Octadecenoate (n-C18:1) | periplasm | - | pldA | -
LPLIPAL1A181pp: Lysophospholipase L1 (2-acylglycerophosphotidate, n-C18:1) (periplasm) | 1-octadec-11-enoyl-sn-glycerol 3-phosphate + H2O → Glycerol 3-phosphate + H+ + Octadecenoate (n-C18:1) | periplasm | - | tesA | -
PAPA181pp: Phosphatidate phosphatase (periplasmic, n-C18:1) | H2O + 1,2-dioctadec-11-enoyl-sn-glycerol 3-phosphate → 1,2-Diacyl-sn-glycerol (dioctadec-11-enoyl, n-C18:1) + Phosphate | periplasm | - | pgpB | -
PLIPA1G181pp: Phospholipase A1 (phosphatidylglycerol, n-C18:1) (periplasm) | H2O + Phosphatidylglycerol (dioctadec-11-enoyl, n-C18:1) → 2-Acyl-sn-glycero-3-phosphoglycerol (n-C18:1) + H+ + Octadecenoate (n-C18:1) | periplasm | - | pldA | -
PLIPA2G181pp: Phospholipase A2 (phosphatidylglycerol, n-C18:1) (periplasm) | H2O + Phosphatidylglycerol (dioctadec-11-enoyl, n-C18:1) → 1-Acyl-sn-glycero-3-phosphoglycerol (n-C18:1) + H+ + Octadecenoate (n-C18:1) | periplasm | - | pldA | -
LPLIPAL1G181pp: Lysophospholipase L1 (2-acylglycerophosphoglycerol, n-C18:1) (periplasm) | 1-Acyl-sn-glycero-3-phosphoglycerol (n-C18:1) + H2O → Glycerophosphoglycerol + H+ + Octadecenoate (n-C18:1) | periplasm | - | tesA | -
CLPNS120pp: Cardiolipin synthase (periplasmic, n-C12:0) | 2 Phosphatidylglycerol (didodecanoyl, n-C12:0) ⇌ Cardiolipin (tetradodecanoyl, n-C12:0) + Glycerol | periplasm | - | clsB or clsA | -
CLPNH120pp: Cardiolipin hydrolase (periplasm, n-C12:0) | Cardiolipin (tetradodecanoyl, n-C12:0) + H2O → H+ + 1,2-didodecanoyl-sn-glycerol 3-phosphate + Phosphatidylglycerol (didodecanoyl, n-C12:0) | periplasm | - | - | -
PAPA120pp: Phosphatidate phosphatase (periplasmic, n-C12:0) | H2O + 1,2-didodecanoyl-sn-glycerol 3-phosphate → 1,2-Diacyl-sn-glycerol (didodecanoyl, n-C12:0) + Phosphate | periplasm | - | pgpB | -
PLIPA2A120pp: Phospholipase A2 (phosphatidate, n-C12:0) (periplasm) | H2O + 1,2-didodecanoyl-sn-glycerol 3-phosphate → 1-dodecanoyl-sn-glycerol 3-phosphate + Dodecanoate (n-C12:0) + H+ | periplasm | 3.1.1.4 | pldA | -
LPLIPAL1A120pp: Lysophospholipase L1 (2-acylglycerophosphotidate, n-C12:0) (periplasm) | 1-dodecanoyl-sn-glycerol 3-phosphate + H2O → Dodecanoate (n-C12:0) + Glycerol 3-phosphate + H+ | periplasm | 3.1.1.5 | tesA | -
PLIPA1A120pp: Phospholipase A1 (phosphatidate, n-C12:0) (periplasm) | H2O + 1,2-didodecanoyl-sn-glycerol 3-phosphate → 2-dodecanoyl-sn-glycerol 3-phosphate + Dodecanoate (n-C12:0) | periplasm | 3.1.1.32 | pldA | -
PLIPA1G120pp: Phospholipase A1 (phosphatidylglycerol, n-C12:0) (periplasm) | H2O + Phosphatidylglycerol (didodecanoyl, n-C12:0) → 2-Acyl-sn-glycero-3-phosphoglycerol (n-C12:0) + Dodecanoate (n-C12:0) + H+ | periplasm | - | pldA | -
PLIPA2G120pp: Phospholipase A2 (phosphatidylglycerol, n-C12:0) (periplasm) | H2O + Phosphatidylglycerol (didodecanoyl, n-C12:0) → 1-Acyl-sn-glycero-3-phosphoglycerol (n-C12:0) + Dodecanoate (n-C12:0) + H+ | periplasm | - | pldA | -
LPLIPAL1G120pp: Lysophospholipase L1 (2-acylglycerophosphoglycerol, n-C12:0) (periplasm) | 1-Acyl-sn-glycero-3-phosphoglycerol (n-C12:0) + H2O → Dodecanoate (n-C12:0) + Glycerophosphoglycerol + H+ | periplasm | - | tesA | -
CLPNS160pp: Cardiolipin synthase (periplasmic, n-C16:0) | 2 Phosphatidylglycerol (dihexadecanoyl, n-C16:0) ⇌ Cardiolipin (tetrahexadecanoyl, n-C16:0) + Glycerol | periplasm | - | clsB or clsA | -
CLPNH160pp: Cardiolipin hydrolase (periplasm, n-C16:0) | Cardiolipin (tetrahexadecanoyl, n-C16:0) + H2O → H+ + 1,2-dihexadecanoyl-sn-glycerol 3-phosphate + Phosphatidylglycerol (dihexadecanoyl, n-C16:0) | periplasm | - | - | -
PAPA160pp: Phosphatidate phosphatase (periplasmic, n-C16:0) | H2O + 1,2-dihexadecanoyl-sn-glycerol 3-phosphate → 1,2-Diacyl-sn-glycerol (dihexadecanoyl, n-C16:0) + Phosphate | periplasm | 3.1.3.4 | pgpB | -
PLIPA2A160pp: Phospholipase A2 (phosphatidate, n-C16:0) (periplasm) | H2O + 1,2-dihexadecanoyl-sn-glycerol 3-phosphate → 1-hexadecanoyl-sn-glycerol 3-phosphate + H+ + Hexadecanoate (n-C16:0) | periplasm | 3.1.1.4 | pldA | -
LPLIPAL1A160pp: Lysophospholipase L1 (2-acylglycerophosphotidate, n-C16:0) (periplasm) | 1-hexadecanoyl-sn-glycerol 3-phosphate + H2O → Glycerol 3-phosphate + H+ + Hexadecanoate (n-C16:0) | periplasm | 3.1.1.5 | tesA | -
PLIPA1A160pp: Phospholipase A1 (phosphatidate, n-C16:0) (periplasm) | H2O + 1,2-dihexadecanoyl-sn-glycerol 3-phosphate → 2-hexadecanoyl-sn-glycerol 3-phosphate + Hexadecanoate (n-C16:0) | periplasm | 3.1.1.32 | pldA | -
ALPATG160pp: Apolipoprotein N-acyltransferase (phosphatidylglycerol, periplasm) | Applipoprotein + Phosphatidylglycerol (dihexadecanoyl, n-C16:0) → 2-Acyl-sn-glycero-3-phosphoglycerol (n-C16:0) + Lipoprotein | periplasm | - | lpp and lnt | -
PLIPA2G160pp: Phospholipase A2 (phosphatidylglycerol, n-C16:0) (periplasm) | H2O + Phosphatidylglycerol (dihexadecanoyl, n-C16:0) → 1-Acyl-sn-glycero-3-phosphoglycerol (n-C16:0) + H+ + Hexadecanoate (n-C16:0) | periplasm | - | pldA | -
LPLIPAL1G160pp: Lysophospholipase L1 (2-acylglycerophosphoglycerol, n-C16:0) (periplasm) | 1-Acyl-sn-glycero-3-phosphoglycerol (n-C16:0) + H2O → Glycerophosphoglycerol + H+ + Hexadecanoate (n-C16:0) | periplasm | - | tesA | -
PLIPA1G160pp: Phospholipase A1 (phosphatidylglycerol, n-C16:0) (periplasm) | H2O + Phosphatidylglycerol (dihexadecanoyl, n-C16:0) → 2-Acyl-sn-glycero-3-phosphoglycerol (n-C16:0) + H+ + Hexadecanoate (n-C16:0) | periplasm | - | pldA | -
CLPNS161pp: Cardiolipin synthase (periplasmic, n-C16:1) | 2 Phosphatidylglycerol (dihexadec-9-enoyl, n-C16:1) ⇌ Cardiolipin (tetrahexadec-9-enoyl, n-C16:1) + Glycerol | periplasm | - | clsA or clsB | -
CLPNH161pp: Cardiolipin hydrolase (periplasm, n-C16:1) | Cardiolipin (tetrahexadec-9-enoyl, n-C16:1) + H2O → H+ + 1,2-dihexadec-9-enoyl-sn-glycerol 3-phosphate + Phosphatidylglycerol (dihexadec-9-enoyl, n-C16:1) | periplasm | - | - | -
PAPA161pp: Phosphatidate phosphatase (periplasmic, n-C16:1) | H2O + 1,2-dihexadec-9-enoyl-sn-glycerol 3-phosphate → 1,2-Diacyl-sn-glycerol (dihexadec-9-enoyl, n-C16:1) + Phosphate | periplasm | - | pgpB | -
PLIPA2A161pp: Phospholipase A2 (phosphatidate, n-C16:1) (periplasm) | H2O + 1,2-dihexadec-9-enoyl-sn-glycerol 3-phosphate → 1-hexadec-9-enoyl-sn-glycerol 3-phosphate + H+ + Hexadecenoate (n-C16:1) | periplasm | - | pldA | -
LPLIPAL1A161pp: Lysophospholipase L1 (2-acylglycerophosphotidate, n-C16:1) (periplasm) | 1-hexadec-9-enoyl-sn-glycerol 3-phosphate + H2O → Glycerol 3-phosphate + H+ + Hexadecenoate (n-C16:1) | periplasm | - | tesA | -
PLIPA1A161pp: Phospholipase A1 (phosphatidate, n-C16:1) (periplasm) | H2O + 1,2-dihexadec-9-enoyl-sn-glycerol 3-phosphate → 2-hexadec-9-enoyl-sn-glycerol 3-phosphate + Hexadecenoate (n-C16:1) | periplasm | - | pldA | -
PLIPA1G161pp: Phospholipase A1 (phosphatidylglycerol, n-C16:1) (periplasm) | H2O + Phosphatidylglycerol (dihexadec-9-enoyl, n-C16:1) → 2-Acyl-sn-glycero-3-phosphoglycerol (n-C16:1) + H+ + Hexadecenoate (n-C16:1) | periplasm | - | pldA | -
PLIPA2G161pp: Phospholipase A2 (phosphatidylglycerol, n-C16:1) (periplasm) | H2O + Phosphatidylglycerol (dihexadec-9-enoyl, n-C16:1) → 1-Acyl-sn-glycero-3-phosphoglycerol (n-C16:1) + H+ + Hexadecenoate (n-C16:1) | periplasm | - | pldA | -
LPLIPAL1G161pp: Lysophospholipase L1 (2-acylglycerophosphoglycerol, n-C16:1) (periplasm) | 1-Acyl-sn-glycero-3-phosphoglycerol (n-C16:1) + H2O → Glycerophosphoglycerol + H+ + Hexadecenoate (n-C16:1) | periplasm | - | tesA | -
CLPNS140pp: Cardiolipin synthase (periplasmic, n-C14:0) | 2 Phosphatidylglycerol (ditetradecanoyl, n-C14:0) ⇌ Cardiolipin (tetratetradecanoyl, n-C14:0) + Glycerol | periplasm | - | clsA or clsB | -
CLPNH140pp: Cardiolipin hydrolase (periplasm, n-C14:0) | Cardiolipin (tetratetradecanoyl, n-C14:0) + H2O → H+ + 1,2-ditetradecanoyl-sn-glycerol 3-phosphate + Phosphatidylglycerol (ditetradecanoyl, n-C14:0) | periplasm | - | - | -
PAPA140pp: Phosphatidate phosphatase (periplasmic, n-C14:0) | H2O + 1,2-ditetradecanoyl-sn-glycerol 3-phosphate → 1,2-Diacyl-sn-glycerol (ditetradecanoyl, n-C14:0) + Phosphate | periplasm | - | pgpB | -
PLIPA2A140pp: Phospholipase A2 (phosphatidate, n-C14:0) (periplasm) | H2O + 1,2-ditetradecanoyl-sn-glycerol 3-phosphate → 1-tetradecanoyl-sn-glycerol 3-phosphate + H+ + Tetradecanoate (n-C14:0) | periplasm | 3.1.1.4 | pldA | -
LPLIPAL1A140pp: Lysophospholipase L1 (2-acylglycerophosphotidate, n-C14:0) (periplasm) | 1-tetradecanoyl-sn-glycerol 3-phosphate + H2O → Glycerol 3-phosphate + H+ + Tetradecanoate (n-C14:0) | periplasm | 3.1.1.5 | tesA | -
PLIPA1A140pp: Phospholipase A1 (phosphatidate, n-C14:0) (periplasm) | H2O + 1,2-ditetradecanoyl-sn-glycerol 3-phosphate → 2-tetradecanoyl-sn-glycerol 3-phosphate + Tetradecanoate (n-C14:0) | periplasm | 3.1.1.32 | pldA | -
CLPNS141pp: Cardiolipin synthase (periplasmic, n-C14:1) | 2 Phosphatidylglycerol (ditetradec-7-enoyl, n-C14:1) ⇌ Cardiolipin (tetratetradec-7-enoyl, n-C14:1) + Glycerol | periplasm | - | clsA or clsB | -
CLPNH141pp: Cardiolipin hydrolase (periplasm, n-C14:1) | Cardiolipin (tetratetradec-7-enoyl, n-C14:1) + H2O → H+ + 1,2-ditetradec-7-enoyl-sn-glycerol 3-phosphate + Phosphatidylglycerol (ditetradec-7-enoyl, n-C14:1) | periplasm | - | - | -
PAPA141pp: Phosphatidate phosphatase (periplasmic, n-C14:1) | H2O + 1,2-ditetradec-7-enoyl-sn-glycerol 3-phosphate → 1,2-Diacyl-sn-glycerol (ditetradec-7-enoyl, n-C14:1) + Phosphate | periplasm | - | pgpB | -
PLIPA2A141pp: Phospholipase A2 (phosphatidate, n-C14:1) (periplasm) | H2O + 1,2-ditetradec-7-enoyl-sn-glycerol 3-phosphate → 1-tetradec-7-enoyl-sn-glycerol 3-phosphate + H+ + Tetradecenoate (n-C14:1) | periplasm | 3.1.1.4 | pldA | -
LPLIPAL1A141pp: Lysophospholipase L1 (2-acylglycerophosphotidate, n-C14:1) (periplasm) | 1-tetradec-7-enoyl-sn-glycerol 3-phosphate + H2O → Glycerol 3-phosphate + H+ + Tetradecenoate (n-C14:1) | periplasm | 3.1.1.5 | tesA | -
PLIPA1A141pp: Phospholipase A1 (phosphatidate, n-C14:1) (periplasm) | H2O + 1,2-ditetradec-7-enoyl-sn-glycerol 3-phosphate → 2-tetradec-7-enoyl-sn-glycerol 3-phosphate + Tetradecenoate (n-C14:1) | periplasm | 3.1.1.32 | pldA | -
PLIPA1G141pp: Phospholipase A1 (phosphatidylglycerol, n-C14:1) (periplasm) | H2O + Phosphatidylglycerol (ditetradec-7-enoyl, n-C14:1) → 2-Acyl-sn-glycero-3-phosphoglycerol (n-C14:1) + H+ + Tetradecenoate (n-C14:1) | periplasm | - | pldA | -
PLIPA2G141pp: Phospholipase A2 (phosphatidylglycerol, n-C14:1) (periplasm) | H2O + Phosphatidylglycerol (ditetradec-7-enoyl, n-C14:1) → 1-Acyl-sn-glycero-3-phosphoglycerol (n-C14:1) + H+ + Tetradecenoate (n-C14:1) | periplasm | - | pldA | -
LPLIPAL1G141pp: Lysophospholipase L1 (2-acylglycerophosphoglycerol, n-C14:1) (periplasm) | 1-Acyl-sn-glycero-3-phosphoglycerol (n-C14:1) + H2O → Glycerophosphoglycerol + H+ + Tetradecenoate (n-C14:1) | periplasm | - | tesA | -
PGPP141pp: Phosphatidylglycerol phosphate phosphatase (periplasm, n-C14:1) | H2O + Phosphatidylglycerophosphate (ditetradec-7-enoyl, n-C14:1) → Phosphatidylglycerol (ditetradec-7-enoyl, n-C14:1) + Phosphate | periplasm | - | pgpA or pgpB | -
PGPP160pp: Phosphatidylglycerol phosphate phosphatase (periplasm, n-C16:0) | H2O + Phosphatidylglycerophosphate (dihexadecanoyl, n-C16:0) → Phosphatidylglycerol (dihexadecanoyl, n-C16:0) + Phosphate | periplasm | 3.1.3.27 | pgpA or pgpB | -
PGPP180pp: Phosphatidylglycerol phosphate phosphatase (periplasm, n-C18:0) | H2O + Phosphatidylglycerophosphate (dioctadecanoyl, n-C18:0) → Phosphatidylglycerol (dioctadecanoyl, n-C18:0) + Phosphate | periplasm | 3.1.3.27 | pgpA or pgpB | -
PLIPA1E180pp: Phospholipase A1 (phosphatidylethanolamine, n-C18:0) (periplasm) | H2O + Phosphatidylethanolamine (dioctadecanoyl, n-C18:0) → 2-Acyl-sn-glycero-3-phosphoethanolamine (n-C18:0) + H+ + Octadecanoate (n-C18:0) | periplasm | 3.1.1.32 | pldA | -
LPLIPAL2A141: Lysophospholipase L2 (2-acylglycerophosphotidate, n-C14:1) | 2-tetradec-7-enoyl-sn-glycerol 3-phosphate + H2O → Glycerol 3-phosphate + 2 H+ + Tetradecenoate (n-C14:1) | cytosol | 3.1.1.5 | pldB | -
GPDDA3: Glycerophosphodiester phosphodiesterase (Glycerophosphoserine) | Glycerophosphoserine + H2O → Glycerol 3-phosphate + H+ + L-Serine | cytosol | 3.1.4.46 | ugpQ | -
ALR4x: Aldose reductase (acetol) | Acetol cytosol + H+ + NADH → (R)-Propane-1,2-diol + NAD+ | cytosol | - | gldA | -
PLIPA2E141pp: Phospholipase A2 (phosphatidylethanolamine, n-C14:1) (periplasm) | H2O + Phosphatidylethanolamine (ditetradec-7-enoyl, n-C14:1) → 1-Acyl-sn-glycero-3-phosphoethanolamine (n-C14:1) + H+ + Tetradecenoate (n-C14:1) | periplasm | - | pldA | -
LPLIPAL1E141pp: Lysophospholipase L1 (2-acylglycerophosphoethanolamine, n-C14:1) (periplasm) | 1-Acyl-sn-glycero-3-phosphoethanolamine (n-C14:1) + H2O → Sn-Glycero-3-phosphoethanolamine + H+ + Tetradecenoate (n-C14:1) | periplasm | - | tesA | -
GPDDA2pp: Glycerophosphodiester phosphodiesterase (Glycerophosphoethanolamine) | Sn-Glycero-3-phosphoethanolamine + H2O → Ethanolamine + Glycerol 3-phosphate + H+ | periplasm | 3.1.4.46, 3.1.4.2 | glpQ | -
PLIPA2E181pp: Phospholipase A2 (phosphatidylethanolamine, n-C18:1) (periplasm) | H2O + Phosphatidylethanolamine (dioctadec-11-enoyl, n-C18:1) → 1-Acyl-sn-glycero-3-phosphoethanolamine (n-C18:1) + H+ + Octadecenoate (n-C18:1) | periplasm | - | pldA | -
LPLIPAL1E181pp: Lysophospholipase L1 (2-acylglycerophosphoethanolamine, n-C18:1) (periplasm) | 1-Acyl-sn-glycero-3-phosphoethanolamine (n-C18:1) + H2O → Sn-Glycero-3-phosphoethanolamine + H+ + Octadecenoate (n-C18:1) | periplasm | - | tesA | -
PLIPA2E140pp: Phospholipase A2 (phosphatidylethanolamine, n-C14:0) (periplasm) | H2O + Phosphatidylethanolamine (ditetradecanoyl, n-C14:0) → 1-Acyl-sn-glycero-3-phosphoethanolamine (n-C14:0) + H+ + Tetradecanoate (n-C14:0) | periplasm | - | pldA | -
LPLIPAL1E140pp: Lysophospholipase L1 (2-acylglycerophosphoethanolamine, n-C14:0) (periplasm) | 1-Acyl-sn-glycero-3-phosphoethanolamine (n-C14:0) + H2O → Sn-Glycero-3-phosphoethanolamine + H+ + Tetradecanoate (n-C14:0) | periplasm | - | tesA | -
PLIPA2E160pp: Phospholipase A2 (phosphatidylethanolamine, n-C16:0) (periplasm) | H2O + Phosphatidylethanolamine (dihexadecanoyl, n-C16:0) → 1-Acyl-sn-glycero-3-phosphoethanolamine (n-C16:0) + H+ + Hexadecanoate (n-C16:0) | periplasm | - | pldA | -
LPLIPAL1E160pp: Lysophospholipase L1 (2-acylglycerophosphoethanolamine, n-C16:0) (periplasm) | 1-Acyl-sn-glycero-3-phosphoethanolamine (n-C16:0) + H2O → Sn-Glycero-3-phosphoethanolamine + H+ + Hexadecanoate (n-C16:0) | periplasm | - | tesA | -
PGPP120pp: Phosphatidylglycerol phosphate phosphatase (periplasm, n-C14:0) | H2O + Phosphatidylglycerophosphate (didodecanoyl, n-C12:0) → Phosphatidylglycerol (didodecanoyl, n-C12:0) + Phosphate | periplasm | 3.1.3.27 | pgpA or pgpB | -
PGPP181pp: Phosphatidylglycerol phosphate phosphatase (periplasm, n-C18:1) | H2O + Phosphatidylglycerophosphate (dioctadec-11-enoyl, n-C18:1) → Phosphatidylglycerol (dioctadec-11-enoyl, n-C18:1) + Phosphate | periplasm | 3.1.3.27 | pgpA or pgpB | -
LPLIPAL2E160: Lysophospholipase L2 (2-acylglycerophosphoethanolamine, n-C16:0) | 2-Acyl-sn-glycero-3-phosphoethanolamine (n-C16:0) + H2O → Sn-Glycero-3-phosphoethanolamine + H+ + Hexadecanoate (n-C16:0) | cytosol | 3.1.1.5 | pldB | -
2AGPEAT160: 2-acyl-glycerophospho-ethanolamine acyltransferase (n-C16:0) | 2-Acyl-sn-glycero-3-phosphoethanolamine (n-C16:0) + ATP + Hexadecanoate (n-C16:0) → AMP + Phosphatidylethanolamine (dihexadecanoyl, n-C16:0) + Diphosphate | cytosol | 2.3.1.40 | aas | -
2AGPGAT160: 2-acyl-glycerophospho-glycerol acyltransferase (n-C16:0) | 2-Acyl-sn-glycero-3-phosphoglycerol (n-C16:0) + ATP + Hexadecanoate (n-C16:0) → AMP + Phosphatidylglycerol (dihexadecanoyl, n-C16:0) + Diphosphate | cytosol | - | aas | -
LPLIPAL2G140: Lysophospholipase L2 (2-acylglycerophosphoglycerol, n-C14:0) | 2-Acyl-sn-glycero-3-phosphoglycerol (n-C14:0) + H2O → Glycerophosphoglycerol + H+ + Tetradecanoate (n-C14:0) | cytosol | - | pldB | -
LPLIPAL2G160: Lysophospholipase L2 (2-acylglycerophosphoglycerol, n-C16:0) | 2-Acyl-sn-glycero-3-phosphoglycerol (n-C16:0) + H2O → Glycerophosphoglycerol + H+ + Hexadecanoate (n-C16:0) | cytosol | - | pldB | -
LPLIPAL2G120: Lysophospholipase L2 (2-acylglycerophosphoglycerol, n-C12:0) | 2-Acyl-sn-glycero-3-phosphoglycerol (n-C12:0) + H2O → Dodecanoate (n-C12:0) + Glycerophosphoglycerol + H+ | cytosol | - | pldB | -
2AGPEAT120: 2-acyl-glycerophospho-ethanolamine acyltransferase (n-C12:0) | 2-Acyl-sn-glycero-3-phosphoethanolamine (n-C12:0) + ATP + Dodecanoate (n-C12:0) → AMP + Phosphatidylethanolamine (didodecanoyl, n-C12:0) + Diphosphate | cytosol | - | aas | -
2AGPGAT120: 2-acyl-glycerophospho-glycerol acyltransferase (n-C12:0) | 2-Acyl-sn-glycero-3-phosphoglycerol (n-C12:0) + ATP + Dodecanoate (n-C12:0) → AMP + Phosphatidylglycerol (didodecanoyl, n-C12:0) + Diphosphate | cytosol | - | aas | -
PGPP161pp: Phosphatidylglycerol phosphate phosphatase (periplasm, n-C16:1) | H2O + Phosphatidylglycerophosphate (dihexadec-9-enoyl, n-C16:1) → Phosphatidylglycerol (dihexadec-9-enoyl, n-C16:1) + Phosphate | periplasm | 3.1.3.27 | pgpA or pgpB | -
PLIPA1E141pp: Phospholipase A1 (phosphatidylethanolamine, n-C14:1) (periplasm) | H2O + Phosphatidylethanolamine (ditetradec-7-enoyl, n-C14:1) → 2-Acyl-sn-glycero-3-phosphoethanolamine (n-C14:1) + H+ + Tetradecenoate (n-C14:1) | periplasm | - | pldA | -
LPLIPAL2E120: Lysophospholipase L2 (2-acylglycerophosphoethanolamine, n-C12:0) | 2-Acyl-sn-glycero-3-phosphoethanolamine (n-C12:0) + H2O → Dodecanoate (n-C12:0) + Sn-Glycero-3-phosphoethanolamine + H+ | cytosol | - | pldB | -
PLIPA2E120pp: Phospholipase A2 (phosphatidylethanolamine, n-C12:0) (periplasm) | H2O + Phosphatidylethanolamine (didodecanoyl, n-C12:0) → 1-Acyl-sn-glycero-3-phosphoethanolamine (n-C12:0) + Dodecanoate (n-C12:0) + H+ | periplasm | - | pldA | -
LPLIPAL1E120pp: Lysophospholipase L1 (2-acylglycerophosphoethanolamine, n-C12:0) (periplasm) | 1-Acyl-sn-glycero-3-phosphoethanolamine (n-C12:0) + H2O → Dodecanoate (n-C12:0) + Sn-Glycero-3-phosphoethanolamine + H+ | periplasm | - | tesA | -
LPLIPAL2A120: Lysophospholipase L2 (2-acylglycerophosphotidate, n-C12:0) | 2-dodecanoyl-sn-glycerol 3-phosphate + H2O → Dodecanoate (n-C12:0) + Glycerol 3-phosphate + 2 H+ | cytosol | 3.1.1.5 | pldB | -
PLIPA2E161pp: Phospholipase A2 (phosphatidylethanolamine, n-C16:1) (periplasm) | H2O + Phosphatidylethanolamine (dihexadec-9enoyl, n-C16:1) → 1-Acyl-sn-glycero-3-phosphoethanolamine (n-C16:1) + H+ + Hexadecenoate (n-C16:1) | periplasm | - | pldA | -
LPLIPAL1E161pp: Lysophospholipase L1 (2-acylglycerophosphoethanolamine, n-C16:1) (periplasm) | 1-Acyl-sn-glycero-3-phosphoethanolamine (n-C16:1) + H2O → Sn-Glycero-3-phosphoethanolamine + H+ + Hexadecenoate (n-C16:1) | periplasm | - | tesA | -
PLIPA2E180pp: Phospholipase A2 (phosphatidylethanolamine, n-C18:0) (periplasm) | H2O + Phosphatidylethanolamine (dioctadecanoyl, n-C18:0) → 1-Acyl-sn-glycero-3-phosphoethanolamine (n-C18:0) + H+ + Octadecanoate (n-C18:0) | periplasm | - | pldA | -
LPLIPAL1E180pp: Lysophospholipase L1 (2-acylglycerophosphoethanolamine, n-C18:0) (periplasm) | 1-Acyl-sn-glycero-3-phosphoethanolamine (n-C18:0) + H2O → Sn-Glycero-3-phosphoethanolamine + H+ + Octadecanoate (n-C18:0) | periplasm | - | tesA | -
LPLIPAL2A140: Lysophospholipase L2 (2-acylglycerophosphotidate, n-C14:0) | 2-tetradecanoyl-sn-glycerol 3-phosphate + H2O → Glycerol 3-phosphate + 2 H+ + Tetradecanoate (n-C14:0) | cytosol | 3.1.1.5 | pldB | -
LPLIPAL2A160: Lysophospholipase L2 (2-acylglycerophosphotidate, n-C16:0) | 2-hexadecanoyl-sn-glycerol 3-phosphate + H2O → Glycerol 3-phosphate + 2 H+ + Hexadecanoate (n-C16:0) | cytosol | 3.1.1.5 | pldB | -
LPLIPAL2A161: Lysophospholipase L2 (2-acylglycerophosphotidate, n-C16:1) | 2-hexadec-9-enoyl-sn-glycerol 3-phosphate + H2O → Glycerol 3-phosphate + 2 H+ + Hexadecenoate (n-C16:1) | cytosol | - | pldB | -
LPLIPAL2A180: Lysophospholipase L2 (2-acylglycerophosphotidate, n-C18:0) | 2-octadecanoyl-sn-glycerol 3-phosphate + H2O → Glycerol 3-phosphate + 2 H+ + Octadecanoate (n-C18:0) | cytosol | 3.1.1.5 | pldB | -
LPLIPAL2A181: Lysophospholipase L2 (2-acylglycerophosphotidate, n-C18:1) | 2-octadec-11-enoyl-sn-glycerol 3-phosphate + H2O → Glycerol 3-phosphate + 2 H+ + Octadecenoate (n-C18:1) | cytosol | - | pldB | -
ACPPAT140: Acyl-(acyl carrier protein):phosphate acyltransferase (C14:0) | H+ + Myristoyl-ACP (n-C14:0ACP) + Phosphate → Acyl carrier protein + Tetradecanoyl-phosphate (n-C14:0) | cytosol | - | acpP and plsX | -
APH140: Acylphosphatase (C14:0) | H2O + Tetradecanoyl-phosphate (n-C14:0) → 2 H+ + Phosphate + Tetradecanoate (n-C14:0) | cytosol | - | yccX | -
ACPPAT141: Acyl-(acyl carrier protein):phosphate acyltransferase (C14:1) | H+ + Phosphate + Cis-tetradec-7-enoyl-[acyl-carrier protein] (n-C14:1) → Acyl carrier protein + Tetradecanoyl-phosphate (n-C14:1) | cytosol | - | acpP and plsX | -
APH141: Acylphosphatase (C14:1) | H2O + Tetradecanoyl-phosphate (n-C14:1) → 2 H+ + Phosphate + Tetradecenoate (n-C14:1) | cytosol | - | yccX | -
ACPPAT161: Acyl-(acyl carrier protein):phosphate acyltransferase (C16:1) | H+ + Cis-hexadec-9-enoyl-[acyl-carrier protein] (n-C16:1) + Phosphate → Acyl carrier protein + Hexadecanoyl-phosphate (n-C16:1) | cytosol | - | acpP and plsX | -
APH161: Acylphosphatase (C16:1) | H2O + Hexadecanoyl-phosphate (n-C16:1) → 2 H+ + Hexadecenoate (n-C16:1) + Phosphate | cytosol | - | yccX | -
ACPPAT180: Acyl-(acyl carrier protein):phosphate acyltransferase (C18:0) | H+ + Octadecanoyl-ACP (n-C18:0ACP) + Phosphate → Acyl carrier protein + Octadecanoyl-phosphate (n-C18:0) | cytosol | - | acpP and plsX | -
APH180: Acylphosphatase (C18:0) | H2O + Octadecanoyl-phosphate (n-C18:0) → 2 H+ + Octadecanoate (n-C18:0) + Phosphate | cytosol | - | yccX | -
ACPPAT120: Acyl-(acyl carrier protein):phosphate acyltransferase (C12:0) | Dodecanoyl-ACP (n-C12:0ACP) + H+ + Phosphate → Acyl carrier protein + Dodecanoly-phosphate (n-C12:0) | cytosol | - | acpP and plsX | -
APH120: Acylphosphatase (C12:0) | Dodecanoly-phosphate (n-C12:0) + H2O → Dodecanoate (n-C12:0) + 2 H+ + Phosphate | cytosol | - | yccX | -
ACPPAT160: Acyl-(acyl carrier protein):phosphate acyltransferase (C16:0) | H+ + Palmitoyl-ACP (n-C16:0ACP) + Phosphate → Acyl carrier protein + Hexadecanoyl-phosphate (n-C16:0) | cytosol | - | acpP and plsX | -
APH160: Acylphosphatase (C16:0) | H2O + Hexadecanoyl-phosphate (n-C16:0) → 2 H+ + Hexadecanoate (n-C16:0) + Phosphate | cytosol | - | yccX | -
ACPPAT181: Acyl-(acyl carrier protein):phosphate acyltransferase (C18:1) | H+ + Cis-octadec-11-enoyl-[acyl-carrier protein] (n-C18:1) + Phosphate → Acyl carrier protein + Octadecanoyl-phosphate (n-C18:1) | cytosol | - | acpP and plsX | -
APH181: Acylphosphatase (C18:1) | H2O + Octadecanoyl-phosphate (n-C18:1) → 2 H+ + Octadecenoate (n-C18:1) + Phosphate | cytosol | - | yccX | -